Galactose metabolism in Escherichia coli 2726800
Subsystem of AGORA2 Escherichia coli 2726800, a genome-scale metabolic model of Escherichia coli 2726800, version 2.01. It holds 17 reactions and 22 genes.

1. galactose-6-phosphate isomerase, EC 5.3.1.26
   6-Phospho-D-galactose ⇌ D-Tagatose 6-phosphate  (cytosol)
   Genes: EC2726800_RS01120 or WP_000151734.1

2. Galactitol-1-phosphate dehydrogenase, EC 1.1.1.251
   Galactitol 1-phosphate + Nicotinamide adenine dinucleotide ⇌ proton + Nicotinamide adenine dinucleotide - reduced + D-Tagatose 6-phosphate  (cytosol)
   Genes: (EC2726800_RS13415 or WP_000844200.1) or (WP_000844200.1 or EC2726800_RS13415)

3. galactonate dehydratase, EC 4.2.1.6
   D-Galactonate → 2-Dehydro-3-deoxy-D-galactonate + Water  (cytosol)
   Genes: EC2726800_RS22675 or EC2726800_RS22675

4. 2-dehydro-3-deoxygalactonokinase, EC 2.7.1.58
   2-Dehydro-3-deoxy-D-galactonate + ATP → 2-Dehydro-3-deoxy-D-galactonate 6-phosphate + ADP + proton  (cytosol)
   Genes: EC2726800_RS22685

5. 2-dehydro-3-deoxy-6-phosphogalactonate aldolase, EC 4.1.2.21
   2-Dehydro-3-deoxy-D-galactonate 6-phosphate ⇌ Glyceraldehyde 3-phosphate + Pyruvate  (cytosol)
   Genes: EC2726800_RS22680 or EC2726800_RS19280

6. Tagatose-bisphosphate aldolase, EC 4.1.2.40
   D-Tagatose 1,6-biphosphate ⇌ Dihydroxyacetone phosphate + Glyceraldehyde 3-phosphate  (cytosol)
   Genes: EC2726800_RS19685

7. galactitol-1-phosphate:NAD+ oxidoreductase
   Galactitol 1-phosphate + Nicotinamide adenine dinucleotide ⇌ L-Tagatose 6-phosphate + Nicotinamide adenine dinucleotide - reduced  (cytosol)
   Genes: WP_000844200.1 or EC2726800_RS13415

8. 3-Ketolactose galactohydrolase
   3-Ketolactose + Water ⇌ 3-Keto-beta-D-galactose + beta D-glucose  (cytosol)
   Genes: EC2726800_RS02725

9. b-galactosidase, EC 3.2.1.23
   Water + Lactose → D-Galactose + D-glucose  (cytosol)
   Genes: EC2726800_RS02725 or EC2726800_RS02725

10. D-Galactose:NAD+ 1-oxidoreductase
   D-Galactose + proton + Nicotinamide adenine dinucleotide - reduced ⇌ galactitol + Nicotinamide adenine dinucleotide  (cytosol)
   Genes: WP_001058807.1

11. D-Galactose:NADP+ 1-Oxidoreductase, EC 1.1.1.21
   D-Galactose + proton + Nicotinamide adenine dinucleotide phosphate - reduced ⇌ galactitol + Nicotinamide adenine dinucleotide phosphate  (cytosol)
   Genes: WP_001058807.1

12. Galactokinase, EC 2.7.1.6
   ATP + D-Galactose → ADP + D-galactopyranose 1-phosphate + proton  (cytosol)
   Genes: WP_000053415.1 or EC2726800_RS04780

13. Galactose-1-Phosphate Uridylyltransferase, EC 2.7.7.10, 2.7.7.64
   D-galactopyranose 1-phosphate + proton + UTP ⇌ Diphosphate + UDP-D-galactose(2-)  (cytosol)
   Genes: EC2726800_RS04785 or WP_000191531.1

14. UDPglucose 4-Epimerase, EC 5.1.3.2
   UDPglucose ⇌ UDP-D-galactose(2-)  (cytosol)
   Genes: EC2726800_RS13180 or WP_001265443.1 or EC2726800_RS04790

15. UDPglucose-Hexose-1-Phosphate Uridylyltransferase, EC 2.7.7.12
   D-galactopyranose 1-phosphate + UDPglucose ⇌ D-Glucose 1-phosphate + UDP-D-galactose(2-)  (cytosol)

16. UTP-Glucose-1-Phosphate Uridylyltransferase, EC 2.7.7.9
   D-Glucose 1-phosphate + proton + UTP ⇌ Diphosphate + UDPglucose  (cytosol)
   Genes: EC2726800_RS13190 or WP_000718995.1 or EC2726800_RS08230

17. 1,4-Lactone hydroxyacylhydrolase
   1,4-Lactone + Water ⇌ 4-Hydroxyacid + proton  (cytosol)
   Genes: WP_000635545.1

Genes: EC2726800_RS22685, EC2726800_RS22680, EC2726800_RS19280, WP_001058807.1, EC2726800_RS01120, WP_000151734.1, EC2726800_RS22675, WP_000053415.1, EC2726800_RS04780, EC2726800_RS04785, WP_000191531.1, EC2726800_RS13190, WP_000718995.1, EC2726800_RS08230, EC2726800_RS13415, WP_000844200.1, EC2726800_RS02725, WP_000635545.1, EC2726800_RS19685, EC2726800_RS13180, WP_001265443.1, EC2726800_RS04790